Nucleotide sugar metabolism in Vibrio mimicus SX 4
Subsystem of AGORA2 Vibrio mimicus SX 4, a genome-scale metabolic model of Vibrio mimicus SX 4, version 2.01. It holds 6 reactions and 10 genes.

- D-Glucose 1-phosphate + GTP + H+ -> GDP-glucose + Diphosphate in the cytosol. GTP:alpha-D-glucose-1-phosphate guanylyltransferase, encoded by WP_000011338.1 or SX4_RS17885.
- CDP-3,6-dideoxy-D-glucose <-> CDP-3,6-dideoxy-D-mannose in the cytosol. CDP-3,6-dideoxy-D-glucose 2-epimerase, encoded by SX4_RS12675 or WP_050414696.1 or SX4_RS04540 or WP_001037591.1.
- ADP + D-Glucose 1-phosphate + H+ <-> ADP alpha-D-glucoside(2-) + phosphate in the cytosol. ADP:glucose-1-phosphate adenylyltransferase, encoded by WP_001057938.1 or WP_000832886.1.
- dTTP + D-Glucose 1-phosphate + H+ -> dTDP-glucose(2-) + Diphosphate in the cytosol. Glucose-1-Phosphate Thymidylyltransferase (EC 2.7.7.24), no gene assigned.
- dTDP-glucose(2-) -> dTDP-4-dehydro-6-deoxy-alpha-D-glucose(2-) + H2O in the cytosol. DTDPglucose 4, 6-Dehydratase (EC 4.2.1.46), no gene assigned.
- ATP + alpha-D-Ribose 5-phosphate <-> ADP + H+ + D-Ribose 1,5-bisphosphate in the cytosol. ATP:D-ribose-5-phosphate 1-phosphotransferase, encoded by SX4_RS14005 or DYA86_RS02280 [WP_005524444.1].